Model Exported from COBRA Toolbox (hongzhonglu/yeast_GEM_multi_omics_analysis): Nitrogen metabolism
Organism: Saccharomyces cerevisiae S288C
6 reactions and 2 genes.

- CO2 + H2O <-> bicarbonate + H+ in the cytoplasm. bicarbonate formation, no gene assigned.
- CO2 + H2O <-> bicarbonate + H+ in the cytoplasm. bicarbonate formation, no gene assigned.
- CO2 + H2O <-> bicarbonate + H+ in the cytoplasm. bicarbonate formation, encoded by NCE103.
- CO2 + H2O <-> bicarbonate + H+ in the cytoplasm. bicarbonate formation, no gene assigned.
- NADH + 2 oxygen + 2 nitric oxide -> H+ + NAD + 2 nitrate in the cytoplasm. nitric oxide, NADH2:oxygen oxidoreductase, encoded by YHB1. added after new annotation (PR #142) | MetaNetX ID curated (PR #220) | KEGG ID curated (PR #220)
- NADPH + 2 oxygen + 2 nitric oxide -> H+ + NADP(+) + 2 nitrate in the cytoplasm. nitric oxide, NADPH2:oxygen oxidoreductase, encoded by YHB1. added after new annotation (PR #142)